Starch metabolism in an organism or community that the file does not name
Subsystem of photoautotrophy (WiFuchs/cvmax), a genome-scale metabolic model of an organism or community that the file does not name. It holds 6 reactions and 14 genes.
The model file names no subsystems; reactions are grouped by the subsystem or pathway that their identifiers have in BiGG, VMH, KEGG or MetaCyc, so a group may be only a fragment of its pathway.

reaction | equation | compartment | EC | gene rule | PMID
GLPThi: glucose-1-phosphate adenylyltransferase (chloroplast) | ATP + D-Glucose 1-phosphate → ADPglucose + Diphosphate | chloroplast | 2.7.7.27 | maker_Scaffold_564-snap-gene-0.120 | -
STARCH300S: starch synthase (300 glc units) (chloroplast) | 300 ADPglucose + H2O → 300 ADP + 300 H+ + starch n=300 repeat units (80 repeat units amylose, 220 repeat units amylopectin, corresponds to maize starch) | chloroplast | - | (maker_Scaffold_597-augustus-gene-0.44 and maker_Scaffold_1535-augustus-gene-0.15) or (maker_Scaffold_597-augustus-gene-0.44 and genemark_Scaffold_548-abinit-gene-0.4) or (maker_Scaffold_597-augustus-gene-0.44 and maker_Scaffold_893-augustus-gene-0.77) or (maker_Scaffold_615-augustus-gene-0.58 and maker_Scaffold_1535-augustus-gene-0.15) or (maker_Scaffold_615-augustus-gene-0.58 and genemark_Scaffold_548-abinit-gene-0.4) or (maker_Scaffold_615-augustus-gene-0.58 and maker_Scaffold_893-augustus-gene-0.77) or (genemark_Scaffold_439-abinit-gene-0.45 and maker_Scaffold_1535-augustus-gene-0.15) or (genemark_Scaffold_439-abinit-gene-0.45 and genemark_Scaffold_548-abinit-gene-0.4) or (genemark_Scaffold_439-abinit-gene-0.45 and maker_Scaffold_893-augustus-gene-0.77) or (genemark_Scaffold_1396-abinit-gene-0.13 and maker_Scaffold_1535-augustus-gene-0.15) or (genemark_Scaffold_1396-abinit-gene-0.13 and genemark_Scaffold_548-abinit-gene-0.4) or (genemark_Scaffold_1396-abinit-gene-0.13 and maker_Scaffold_893-augustus-gene-0.77) | -
STARCH300DEGR2A: degradation of starch300 by phosphorylase, amylase, dextrinase, maltase (chloroplast), 1:5 glc-A:g1p (dark-dep rxn) | 49 H2O + 250 Phosphate + starch n=300 repeat units (80 repeat units amylose, 220 repeat units amylopectin, corresponds to maize starch) → 250 D-Glucose 1-phosphate + 50 alpha-D-glucose | chloroplast | - | augustus_masked_Scaffold_1605-abinit-gene-0.4 and maker_Scaffold_1153-augustus-gene-0.48 and (maker_Scaffold_240-snap-gene-0.258 or maker_Scaffold_678-snap-gene-0.98) and (maker_Scaffold_120-snap-gene-0.43 or maker_Scaffold_1099-snap-gene-0.7) | - Closed in the default model.
STARCH300DEGR2B: degradation of starch300 by phosphorylase, amylase, dextrinase, maltase (chloroplast), 1:5 glc-B:g1p (dark-dep rxn) | 49 H2O + 250 Phosphate + starch n=300 repeat units (80 repeat units amylose, 220 repeat units amylopectin, corresponds to maize starch) → 250 D-Glucose 1-phosphate + 50 beta-D-glucose | chloroplast | - | augustus_masked_Scaffold_1605-abinit-gene-0.4 and maker_Scaffold_1153-augustus-gene-0.48 and (maker_Scaffold_240-snap-gene-0.258 or maker_Scaffold_678-snap-gene-0.98) and (maker_Scaffold_120-snap-gene-0.43 or maker_Scaffold_1099-snap-gene-0.7) | - Closed in the default model.
STARCH300DEGRA: degradation of starch300 by phosphorylase, amylase, dextrinase, maltase (chloroplast), 1:3 glc-A:g1p (light-dep rxn) | 74 H2O + 225 Phosphate + starch n=300 repeat units (80 repeat units amylose, 220 repeat units amylopectin, corresponds to maize starch) → 225 D-Glucose 1-phosphate + 75 alpha-D-glucose | chloroplast | - | augustus_masked_Scaffold_1605-abinit-gene-0.4 and maker_Scaffold_1153-augustus-gene-0.48 and (maker_Scaffold_240-snap-gene-0.258 or maker_Scaffold_678-snap-gene-0.98) and (maker_Scaffold_120-snap-gene-0.43 or maker_Scaffold_1099-snap-gene-0.7) | -
STARCH300DEGRB: degradation of starch300 by phosphorylase, amylase, dextrinase, maltase (chloroplast), 1:3 glc-B:g1p (light-dep rxn) | 74 H2O + 225 Phosphate + starch n=300 repeat units (80 repeat units amylose, 220 repeat units amylopectin, corresponds to maize starch) → 225 D-Glucose 1-phosphate + 75 beta-D-glucose | chloroplast | - | augustus_masked_Scaffold_1605-abinit-gene-0.4 and maker_Scaffold_1153-augustus-gene-0.48 and (maker_Scaffold_240-snap-gene-0.258 or maker_Scaffold_678-snap-gene-0.98) and (maker_Scaffold_120-snap-gene-0.43 or maker_Scaffold_1099-snap-gene-0.7) | -